phosphopantothenate biosynthesis II in an organism or community that the file does not name
Subsystem of L_lactis_NZ9000 (DriesClose/Validation-PaRMMoSaHN), a genome-scale metabolic model of an organism or community that the file does not name. It holds 3 reactions and 1 gene.

reaction | equation | compartment | EC | gene rule | PMID
ATP:pantothenate 4'-phosphotransferase | ATP + Pantetheine => H+ + ADP + Phosphopantetheine | cytosol | 2.7.1.33 | KDHFCO_05550 | -
ATP:pantothenate 4'-phosphotransferase | ATP + N-Pantothenoylcysteine => H+ + ADP + (R)-4'-Phosphopantothenoyl-L-cysteine | cytosol | 2.7.1.33 | KDHFCO_05550 | -
ATP:pantothenate 4'-phosphotransferase | ATP + PAN => H+ + ADP + 4-phosphopantothenate | cytosol | 2.7.1.33 | KDHFCO_05550 | -